Thiamine metabolism in Helicobacter pylori UM037
Subsystem of 1321939.6 (emmamglass/Bacterial_Pathogens_GENRE_Database), a genome-scale metabolic model of Helicobacter pylori UM037. It holds 10 reactions and 10 genes.
The model file names no subsystems; reactions are grouped by the subsystem or pathway that their identifiers have in BiGG, VMH, KEGG or MetaCyc, so a group may be only a fragment of its pathway.
Gene identifiers with a prefix, such as hpyi:K750_04715, appear to be sequence matches in KEGG and can belong to other species.

reaction | equation | compartment | EC | gene rule | PMID
Hydroxyethylthiazole Kinase | 4-Methyl-5--2-hydroxyethyl-thiazole + ATP ⇌ 4-Methyl-5--2-phosphoethyl-thiazole + ADP + H+ | cytosol | 2.7.1.50 | hpyi:K750_04715 | -
Tmp-Ppase | H+ + 4-Methyl-5--2-phosphoethyl-thiazole + 4-Amino-2-methyl-5-diphosphomethylpyrimidine ⇌ Thiamine phosphate + PPi | cytosol | 2.5.1.3 | hpyi:K750_04725 | -
Rxnqt-4191.D | H2O + Thiamine phosphate → Thiamin + Phosphate + H+ | cytosol | 3.1.3.-, 3.1.3.100, 3.1.3.2 | far:ABE41_002295 or psuu:Psuf_007680 | -
Thiamine Pyrophosphokinase | ATP + Thiamin ⇌ AMP + TPP + H+ | cytosol | 2.7.6.2 | hpm:HPSJM_06470 or hpyi:K750_02050 | -
Thiamin Diphosphate Phosphohydrolase | H2O + TPP ⇌ Phosphate + H+ + Thiamine phosphate | cytosol | 3.6.1.15 | far:ABE41_002295 or psuu:Psuf_007680 | -
ATP:thiamin-phosphate phosphotransferase | ATP + Thiamine phosphate → ADP + TPP | cytosol | 2.7.4.16 | vpr:Vpar_1042 | -
Hydroxymethylpyrimidine Kinase (Phosphorylating) | Toxopyrimidine + ATP ⇌ ADP + H+ + 4-Amino-5-phosphomethyl-2-methylpyrimidine | cytosol | 2.7.1.49 | hpyi:K750_04720 | -
Hydroxymethylpyrimidine Phosphokinase | 4-Amino-5-phosphomethyl-2-methylpyrimidine + ATP ⇌ 4-Amino-2-methyl-5-diphosphomethylpyrimidine + ADP | cytosol | 2.7.4.7 | hpyi:K750_04720 | -
1-Deoxy-D-Xylulose-5-Phosphate Synthase | Pyruvate + H+ + Glyceraldehyde3-phosphate → CO2 + 1-deoxy-D-xylulose5-phosphate | cytosol | 2.2.1.7 | hpyi:K750_10010 | -
Thiamin Hydrolase | Toxopyrimidine + 4-Methyl-5--2-hydroxyethyl-thiazole → H2O + Thiamin | cytosol | 3.5.99.2 | hpyi:K750_02030 | -